Glycine, serine and threonine metabolism in Coxiella burnetii (strain RSA 331 / Henzerling II)
Subsystem of Path2Models BMID000000140478, a genome-scale metabolic model of Coxiella burnetii (strain RSA 331 / Henzerling II). It holds 23 reactions and 35 genes.
The model assigns no subsystems; reactions are grouped by the KEGG pathway of their KEGG reaction, so a group may be only a fragment of its pathway. Arrows are two-way because the pipeline did not curate directions.

1. L-serine hydro-lyase (adding homocysteine; L-cystathionine-forming) (MNXR1363_i), EC 4.2.1.22
   H2O + L-cystathionine dizwitterion <=> homocysteine zwitterion + L-serine  (intracellular)
   Genes: COXBURSA331_A0059 or MetaCyc_GI0X_58_MONOMER

2. Trimethylaminoacetate:L-homosysteine S-methyltransferase (MNXR949_i), EC 2.1.1.5
   homocysteine zwitterion + betaine <=> N,N-dimethylglycine zwitterion + L-methionine zwitterion  (intracellular)
   Genes: COXBURSA331_A0035

3. O-phospho-L-serine phosphohydrolase (MNXR4486_i), EC 3.1.3.2, 3.1.3.26, 3.1.3.3, 3.1.3.8
   H2O + O-phospho-L-serine <=> L-serine + phosphate  (intracellular)
   Genes: COXBURSA331_A1922

4. 5,10-Methylenetetrahydrofolate:glycine hydroxymethyltransferase (MNXR2619_i), EC 2.1.2.1
   (6R)-5,10-methylenetetrahydrofolate + H2O + glycine <=> L-serine + (6S)-5,6,7,8-tetrahydrofolate  (intracellular)
   Genes: COXBURSA331_A1580 or COXBURSA331_A1904 or MetaCyc_GI0X_1585_MONOMER

5. L-serine ammonia-lyase (MNXR4812_i), EC 4.2.1.13, 4.3.1.15, 4.3.1.17, 4.3.1.19
   NH4(+) + pyruvate <=> L-serine  (intracellular)
   Genes: COXBURSA331_A0288 or MetaCyc_GI0X_294_MONOMER

6. CDP-diacylglycerol:L-serine 3-phosphatidyltransferase (MNXR58187_i), EC 2.7.8.8
   H(+) + CMP + 3-sn-phosphatidyl-L-serine <=> a CDP-diacylglycerol + L-serine  (intracellular)
   Genes: COXBURSA331_A0183 or MetaCyc_GI0X_182_MONOMER

7. L-serine hydro-lyase [adding 1-C-(indol-3-yl)glycerol 3-phosphate; L-tryptophan and glyceraldehyde-3-phosphate-forming] (MNXR5139_i), EC 4.2.1.20
   H2O + D-glyceraldehyde 3-phosphate + L-tryptophan zwitterion <=> L-serine + (1S,2R)-1-C-(indol-3-yl)glycerol 3-phosphate(2-)  (intracellular)
   Genes: COXBURSA331_A1306 or COXBURSA331_A1308 or MetaCyc_GI0X_1312_MONOMER or MetaCyc_GI0X_1313_MONOMER

8. L-serine hydro-lyase (adding hydrogen sulfide, L-cysteine-forming) (MNXR35532_i), EC 4.2.1.22, 4.4.1.1
   H2O + L-cysteine zwitterion <=> H(+) + L-serine + hydrogen sulfide  (intracellular)
   Genes: COXBURSA331_A0059

9. L-Serine:glyoxylate aminotransferase (MNXR5465_i), EC 2.6.1.45
   L-serine + glyoxylate <=> glycine + 3-hydroxypyruvate  (intracellular)
   Genes: COXBURSA331_A1580

10. Acetyl-CoA:glycine C-acetyltransferase (MNXR2743_i), EC 2.3.1.29, 2.3.1.37
   H(+) + CoA + L-2-amino-3-oxobutanoate <=> acetyl-CoA(4-) + glycine  (intracellular)
   Genes: COXBURSA331_A0200 or MetaCyc_GI0X_200_MONOMER

11. glycine:lipoylprotein oxidoreductase (decarboxylating and acceptor-aminomethylating) (MNXR55549_i), EC 1.4.4.2
   CO(2) + S(8)-aminomethyldihydrolipoylprotein <=> glycine + lipoylprotein  (intracellular)
   Genes: COXBURSA331_A1900 or COXBURSA331_A1902

12. glycine:oxygen oxidoreductase (deaminating) (MNXR2774_i), EC 1.4.3.19, 1.4.3.3
   H2O + glycine + dioxygen <=> NH4(+) + hydrogen peroxide + glyoxylate  (intracellular)
   Genes: MetaCyc_GI0X_443_MONOMER

13. S-aminomethyldihydrolipoylprotein:(6S)-tetrahydrofolate aminomethyltransferase (ammonia-forming) (MNXR55550_i), EC 2.1.2.10
   NH4(+) + dihydrolipoylprotein + (6R)-5,10-methylenetetrahydrofolate <=> (6S)-5,6,7,8-tetrahydrofolate + S(8)-aminomethyldihydrolipoylprotein  (intracellular)
   Genes: COXBURSA331_A1904 or COXBURSA331_A1580

14. L-cystathionine cysteine-lyase (deaminating; 2-oxobutanoate-forming) (MNXR1358_i), EC 4.4.1.1
   H2O + L-cystathionine dizwitterion <=> NH4(+) + 2-oxobutanoate + L-cysteine zwitterion  (intracellular)
   Genes: MetaCyc_GI0X_57_MONOMER

15. aminoacetone:oxygen oxidoreductase(deaminating) (MNXR314_i), EC 1.4.3.21, 1.4.3.4
   NH4(+) + hydrogen peroxide + methylglyoxal <=> ammonioacetone + H2O + dioxygen  (intracellular)

16. dihydrolipoylprotein:NAD+ oxidoreductase (MNXR2572_i), EC 1.8.1.4
   H(+) + NADH(2-) + lipoylprotein <=> dihydrolipoylprotein + NAD(+)  (intracellular)
   Genes: COXBURSA331_A0571

17. 3-Phospho-D-glycerate:NAD+ 2-oxidoreductase (MNXR4184_i), EC 1.1.1.95
   H(+) + NADH(2-) + 3-phospho-hydroxypyruvate <=> 3-phospho-D-glycerate + NAD(+)  (intracellular)
   Genes: COXBURSA331_A1924 or MetaCyc_GI0X_1929_MONOMER

18. 2-Phospho-D-glycerate 2,3-phosphomutase (MNXR4195_i), EC 5.4.2.1, 5.4.2.4
   3-phospho-D-glycerate <=> 2-phospho-D-glycerate  (intracellular)
   Genes: COXBURSA331_A1720 or MetaCyc_GI0X_1725_MONOMER

19. L-threonine:NAD+ oxidoreductase (MNXR5057_i), EC 1.1.1.103
   2 H(+) + NADH(2-) + L-2-amino-3-oxobutanoate <=> L-threonine zwitterion + NAD(+)  (intracellular)
   Genes: COXBURSA331_A0201 or MetaCyc_GI0X_201_MONOMER

20. ATP:L-aspartate 4-phosphotransferase (MNXR861_i), EC 2.7.2.4
   ATP + L-aspartate(1-) <=> 4-phosphonato-L-aspartic acid(2-) + ADP  (intracellular)
   Genes: COXBURSA331_A0884 or MetaCyc_GI0X_891_MONOMER

21. L-Aspartate-4-semialdehyde:NADP+ oxidoreductase (phosphorylating) (MNXR832_i), EC 1.2.1.11
   H(+) + 4-phosphonato-L-aspartic acid(2-) + NADPH <=> L-aspartate 4-semialdehyde + NADP(+) + phosphate  (intracellular)
   Genes: COXBURSA331_A1074 or MetaCyc_GI0X_1081_MONOMER

22. L-homoserine:NADP+ oxidoreductase (MNXR3045_i), EC 1.1.1.3
   H(+) + L-aspartate 4-semialdehyde + NADPH <=> L-homoserine zwitterion + NADP(+)  (intracellular)
   Genes: MetaCyc_GI0X_2043_MONOMER

23. 3-Phosphoserine:2-oxoglutarate aminotransferase (MNXR32268_i), EC 2.6.1.52
   2-oxoglutarate + O-phospho-L-serine <=> 3-phospho-hydroxypyruvate + L-glutamate  (intracellular)
   Genes: COXBURSA331_A0639 or MetaCyc_GI0X_644_MONOMER

Genes: COXBURSA331_A1720, MetaCyc_GI0X_1725_MONOMER, COXBURSA331_A1924, MetaCyc_GI0X_1929_MONOMER, COXBURSA331_A0059, MetaCyc_GI0X_58_MONOMER, COXBURSA331_A0884, MetaCyc_GI0X_891_MONOMER, COXBURSA331_A0639, MetaCyc_GI0X_644_MONOMER, COXBURSA331_A1922, COXBURSA331_A1580, COXBURSA331_A1904, MetaCyc_GI0X_1585_MONOMER, COXBURSA331_A0201, MetaCyc_GI0X_201_MONOMER, COXBURSA331_A0200, MetaCyc_GI0X_200_MONOMER, COXBURSA331_A1074, MetaCyc_GI0X_1081_MONOMER, COXBURSA331_A0288, MetaCyc_GI0X_294_MONOMER, COXBURSA331_A1900, COXBURSA331_A1902, COXBURSA331_A0571, COXBURSA331_A0183, MetaCyc_GI0X_182_MONOMER, COXBURSA331_A1306, COXBURSA331_A1308, MetaCyc_GI0X_1312_MONOMER, MetaCyc_GI0X_1313_MONOMER, COXBURSA331_A0035, MetaCyc_GI0X_2043_MONOMER, MetaCyc_GI0X_443_MONOMER, MetaCyc_GI0X_57_MONOMER